Cardiolipin Biosynthesis CL(18:2(9Z,12Z)/16:0/20:3(11Z,14Z,17Z)/22:5(7Z,10Z,13Z,16Z,19Z)) (PW300230)

Organism: Mus musculus
Category: Metabolic
Propagated by homology from PW218642

Reactions among these elements
1. Cytidine triphosphate + PA(18:2(9Z,12Z)/16:0) => Pyrophosphate + CDP-DG(18:2(9Z,12Z)/16:0); catalysed by Phosphatidate cytidylyltransferase 2 (Cds2)
2. Dihydroxyacetone phosphate + NADH => Glycerol 3-phosphate + NAD; catalysed by Glycerol-3-phosphate dehydrogenase [NAD(+)], cytoplasmic (Gpd1)
3. CDP-DG(18:2(9Z,12Z)/16:0) + Glycerol 3-phosphate => PGP(18:2(9Z,12Z)/16:0) + Cytidine monophosphate; catalysed by CDP-diacylglycerol--glycerol-3-phosphate 3-phosphatidyltransferase, mitochondrial (Pgs1)
4. Linoleoyl-CoA + Glycerol 3-phosphate => Coenzyme A + LysoPA(18:2(9Z,12Z)/0:0); catalysed by Glycerol-3-phosphate acyltransferase (Gpam), glycerol-3-phosphate acyltransferase

Proteins
Glycerol-3-phosphate dehydrogenase [NAD(+)], cytoplasmic (Gpd1, P13707); Glycerol-3-phosphate dehydrogenase [NAD(+)], cytoplasmic (Gpd1, Q5DTS5); 1-Acyl-sn-glycerol-3-phosphate acyltransferase epsilon (Agpat5, Q9D1E8); 1-acyl-sn-glycerol-3-phosphate acyltransferase epsilon (Agpat5, Q8CGN6); Phosphatidate cytidylyltransferase 2 (Cds2, Q99L43); Phosphatidate cytidylyltransferase 2 (Cds2, Q6NSU1); CDP-diacylglycerol--glycerol-3-phosphate 3-phosphatidyltransferase, mitochondrial (Pgs1, Q8BHF7); CDP-diacylglycerol--glycerol-3-phosphate 3-phosphatidyltransferase, mitochondrial (Pgs1, Q8R4R7); Phosphatidylglycerophosphatase and protein-tyrosine phosphatase 1 (Ptpmt1, Q66GT5); Phosphatidylglycerophosphatase and protein-tyrosine phosphatase 1 (Ptpmt1, Q9D622); Glycerol-3-phosphate acyltransferase

Genes in the diagram
Gpam

Metabolites
CDP-DG(18:2(9Z,12Z)/16:0); Coenzyme A; Cytidine monophosphate; Cytidine triphosphate; Dihydroxyacetone phosphate; Glycerol 3-phosphate; Hydrogen Ion; Linoleoyl-CoA; LysoPA(18:2(9Z,12Z)/0:0); NAD; NADH; PA(18:2(9Z,12Z)/16:0); PG(16:0/16:0); PGP(18:2(9Z,12Z)/16:0); Phosphate; Pyrophosphate; Water

Summary
Cardiolipin (CL) is an important component of the inner mitochondrial membrane where it constitutes about 20% of the total lipid composition. It is essential for the optimal function of numerous enzymes that are involved in mitochondrial energy metabolism (Wikipedia). Cardiolipin biosynthesis occurs mainly in the mitochondria, but there also exists an alternative synthesis route for CDP-diacylglycerol that takes place in the endoplasmic reticulum. This second route may supplement this pathway. All membrane-localized enzymes are coloured dark green in the image. First, dihydroxyacetone phosphate (or glycerone phosphate) from glycolysis is used by the cytosolic enzyme glycerol-3-phosphate dehydrogenase [NAD(+)] to synthesize sn-glycerol 3-phosphate. Second, the mitochondrial outer membrane enzyme glycerol-3-phosphate acyltransferase esterifies an acyl-group to the sn-1 position of sn-glycerol 3-phosphate to form 1-acyl-sn-glycerol 3-phosphate (lysophosphatidic acid or LPA). Third, the enzyme 1-acyl-sn-glycerol-3-phosphate acyltransferase converts LPA into phosphatidic acid (PA or 1,2-diacyl-sn-glycerol 3-phosphate) by esterifying an acyl-group to the sn-2 position of the glycerol backbone. PA is then transferred to the inner mitochondrial membrane to continue cardiolipin synthesis. Fourth, magnesium-dependent phosphatidate cytidylyltransferase catalyzes the conversion of PA into CDP-diacylglycerol. Fifth, CDP-diacylglycerol--glycerol-3-phosphate 3-phosphatidyltransferase synthesizes phosphatidylglycerophosphate (PGP). Sixth, phosphatidylglycerophosphatase and protein-tyrosine phosphatase dephosphorylates PGP to form phosphatidylglycerol (PG). Last, cardiolipin synthase catalyzes the synthesis of cardiolipin by transferring a phosphatidyl group from a second CDP-diacylglycerol to PG. It requires a divalent metal cation cofactor.